photorespiration in Betaproteobacteria bacterium
Subsystem of Betaproteobacteria_bacterium (AuReMe/HoloInteract), a genome-scale metabolic model of Betaproteobacteria bacterium. It holds 4 reactions and 6 genes.

1. glycine cleavage system protein GcvH
   glycine + a tetrahydrofolate + NAD+ <=> a 5,10-methylenetetrahydrofolate + ammonium + CO2 + NADH  (cytosol)
   Genes: (IPN24_10000) or (IPN24_09995)

2. glyoxylate/hydroxypyruvate reductase A
   NAD+ + D-glycerate <=> H+ + hydroxypyruvate + NADH  (cytosol)
   Genes: IPN24_06390

3. D-ribulose-1,5-bisphosphate cleaving dioxygenase
   D-ribulose-1,5-bisphosphate + dioxygen => 2-phosphoglycolate + 3-phospho-D-glycerate + 2 H+  (cytosol)
   Genes: (IPN24_08820) or (IPN24_08815)

4. phosphoglycolate phosphatase
   H2O + 2-phosphoglycolate => glycolate + phosphate  (cytosol)
   Genes: IPN24_19085